Organism: Bos taurus
Category: Metabolic

Description:
A triglyceride (TG, triacylglycerol, TAG, or triacylglyceride) is an ester derived from glycerol and three fatty acids. Triglycerides are the main constituents of body fat in humans and other animals, as well as vegetable fat. They are also present in the blood to enable the bidirectional transference of adipose fat and blood glucose from the liver, and are a major component of human skin oils (Wikipedia). De novo biosynthesis of triglycerides is also known as the phosphatidic acid pathway, and it is mainly associated with the liver and adipose tissue. All membrane-localized enzymes are coloured dark green in the image. First, dihydroxyacetone phosphate (or glycerone phosphate) from glycolysis is used by the cytosolic enzyme glycerol-3-phosphate dehydrogenase [NAD(+)] to synthesize sn-glycerol 3-phosphate. Second, the mitochondrial outer membrane enzyme glycerol-3-phosphate acyltransferase esterifies an acyl-group to the sn-1 position of sn-glycerol 3-phosphate to form 1-acyl-sn-glycerol 3-phosphate (lysophosphatidic acid or LPA). The next three steps are localized to the endoplasmic reticulum membrane. The enzyme 1-acyl-sn-glycerol-3-phosphate acyltransferase converts LPA into phosphatidic acid (1,2-diacyl-sn-glycerol 3-phosphate) by esterifying an acyl-group to the sn-2 position of the glycerol backbone. Next, magnesium-dependent phosphatidate phosphatase catalyzes the conversion of phosphatidic acid into diacylglycerol. Last, the enzyme diacylglycerol O-acyltransferase synthesizes triacylglycerol from diacylglycerol and a fatty acyl-CoA.

Proteins:
Glycerol-3-phosphate dehydrogenase [NAD(+)], cytoplasmic (GPD1, Q5EA88); Dihydroxyacetone phosphate acyltransferase (GNPAT, A4IF87); Lipin 1 (LPIN1, E1BPE8); Diacylglycerol O-acyltransferase 1 (DGAT1, Q8MK44); 1-acyl-sn-glycerol-3-phosphate acyltransferase alpha (AGPAT1, Q95JH2)

Metabolites:
Coenzyme A; DG(i-21:0/14:0/0:0); Dihydroxyacetone phosphate; Glycerol 3-phosphate; Hydrogen Ion; Isododecanoyl-CoA; Isoheneicosanoyl-CoA; LPA(i-21:0/0:0); NAD; NADH; PA(i-21:0/14:0); Phosphate; TG(i-21:0/14:0/i-12:0); Tetradecanoyl-CoA; Water

Reactions and transport:
1. NADH + Dihydroxyacetone phosphate + Hydrogen Ion => NAD + Glycerol 3-phosphate; enzyme: Glycerol-3-phosphate dehydrogenase [NAD(+)], cytoplasmic (GPD1)
2. Isoheneicosanoyl-CoA + Glycerol 3-phosphate => Coenzyme A + LPA(i-21:0/0:0); enzyme: Dihydroxyacetone phosphate acyltransferase (GNPAT)
3. Transport: LPA(i-21:0/0:0) [Mitochondrial Outer Membrane] => LPA(i-21:0/0:0) [Endoplasmic Reticulum Membrane]
4. LPA(i-21:0/0:0) + Tetradecanoyl-CoA => Coenzyme A + PA(i-21:0/14:0); enzyme: 1-acyl-sn-glycerol-3-phosphate acyltransferase alpha (AGPAT1)
5. Water + PA(i-21:0/14:0) => DG(i-21:0/14:0/0:0) + Phosphate; enzyme: Lipin 1 (LPIN1)
6. DG(i-21:0/14:0/0:0) + Isododecanoyl-CoA => TG(i-21:0/14:0/i-12:0) + Coenzyme A; enzyme: Diacylglycerol O-acyltransferase 1 (DGAT1)

Linked pathways:
Glycolysis via Dihydroxyacetone phosphate

Pathway: De Novo Triacylglycerol Biosynthesis TG(i-21:0/14:0/i-12:0) (SMP0111321, PW112364)